Pyrimidine metabolism in Clostridioides difficile 630
Subsystem of EMBL GEMs Clostridioides difficile 630, a genome-scale metabolic model of Clostridioides difficile 630. It holds 4 reactions and 4 genes.
The model file names no subsystems; reactions are grouped by the subsystem or pathway that their identifiers have in BiGG, VMH, KEGG or MetaCyc, so a group may be only a fragment of its pathway.

1. DCMP deaminase, EC 3.5.4.12
   DCMP + H+ + H2O <=> DUMP + Ammonium  (cytosol)
   Genes: YP_001088406.1 or YP_001089997.1

2. DCTP deaminase, EC 3.5.4.13
   CTP + H+ + H2O => Ammonium + UTP  (cytosol)

3. Pyrimidine-nucleoside phosphorylase (cytosine), EC 2.4.2.2
   Cytosine + Alpha-D-Ribose 1-phosphate => Cytidine + Phosphate  (cytosol)
   Genes: YP_001087718.1

4. Uridine kinase (ITP:Uridine), EC 2.7.1.48
   ITP + Uridine => H+ + IDP + UMP  (cytosol)
   Genes: YP_001087033.1

Genes: YP_001088406.1, YP_001089997.1, YP_001087718.1, YP_001087033.1